One subsystem of Path2Models BMID000000142284, a genome-scale metabolic model of Streptomyces cattleya (strain ATCC 35852 / DSM 46488 / JCM 4925 / NBRC 14057 / NRRL 8057): 27 reactions and 45 genes.
The model assigns no subsystems; reactions are grouped by the KEGG pathway of their KEGG reaction, so a group may be only a fragment of its pathway. Arrows are two-way because the pipeline did not curate directions.

1. alpha-D-Glucose 6-phosphate ketol-isomerase, EC 5.3.1.9
   beta-D-fructofuranose 6-phosphate(2-) ⇌ alpha-D-glucose 6-phosphate(2-)  (intracellular)
   Genes: SCATT_23160 or MetaCyc_GJCM_2343_MONOMER

2. ATP:alpha-D-glucose 6-phosphotransferase, EC 2.7.1.1, 2.7.1.2
   H(+) + alpha-D-glucose 6-phosphate(2-) + ADP ⇌ ATP + alpha-D-glucose  (intracellular)
   Genes: SCATT_08100 or SCATT_12540 or SCATT_24400 or SCATT_47990 or SCATT_p03160 or SCATT_39070

3. sucrose alpha-glucohydrolase, EC 3.2.1.20, 3.2.1.21, 3.2.1.22, 3.2.1.26, 3.2.1.48
   sucrose + H2O ⇌ beta-D-fructofuranose + alpha-D-glucose  (intracellular)
   Genes: SCATT_07320 or SCATT_13350 or SCATT_p01900 or SCATT_p07140

4. D-Glucoside glucohydrolase, EC 3.2.1.21
   H2O + D-glucoside ⇌ a primary alcohol + alpha-D-glucose  (intracellular)
   Genes: SCATT_00690 or SCATT_01040

5. maltose glucohydrolase, EC 3.2.1.20
   maltose + H2O ⇌ 2 alpha-D-glucose  (intracellular)
   Genes: SCATT_07320 or SCATT_13350 or SCATT_p01900 or SCATT_p07140 or SCATT_17540

6. alpha-D-Glucose 6-phosphate phosphohydrolase, EC 3.1.3.9
   H2O + alpha-D-glucose 6-phosphate(2-) ⇌ phosphate + alpha-D-glucose  (intracellular)
   Genes: SCATT_08100 or SCATT_12540 or SCATT_24400 or SCATT_39070 or SCATT_47990 or SCATT_p03160

7. ATP:D-fructose 6-phosphotransferase, EC 2.7.1.1, 2.7.1.4
   H(+) + ADP + beta-D-fructofuranose 6-phosphate(2-) ⇌ beta-D-fructofuranose + ATP  (intracellular)
   Genes: SCATT_25720 or SCATT_p05400 or MetaCyc_GJCM_2596_MONOMER

8. UDPglucose:D-glucose-6-phosphate 1-alpha-D-glucosyltransferase, EC 2.4.1.15
   H(+) + UDP + alpha,alpha-trehalose 6-phosphate(2-) ⇌ alpha-D-glucose 6-phosphate(2-) + UDP-D-glucose(2-)  (intracellular)
   Genes: SCATT_24360 or MetaCyc_GJCM_2465_MONOMER

9. alpha-D-Glucose 1-phosphate 1,6-phosphomutase, EC 5.4.2.10, 5.4.2.2, 5.4.2.5, 5.4.2.6, 5.4.2.8
   alpha-D-glucose 6-phosphate(2-) ⇌ alpha-D-glucose 1-phosphate(2-)  (intracellular)
   Genes: MetaCyc_GJCM_3841_MONOMER

10. UTP:alpha-D-glucose-1-phosphate uridylyltransferase, EC 2.7.7.9
   H(+) + diphosphate(3-) + UDP-D-glucose(2-) ⇌ H(+) + UTP (3-) + alpha-D-glucose 1-phosphate(2-)  (intracellular)
   Genes: SCATT_21770 or MetaCyc_GJCM_2206_MONOMER or MetaCyc_GJCM_5844_MONOMER

11. 1,4-alpha-D-Glucan:orthophosphate alpha-D-glucosyltransferase, EC 2.4.1.1
   linear maltodextrin + alpha-D-glucose 1-phosphate(2-) ⇌ starch + phosphate  (intracellular)
   Genes: SCATT_42450

12. 1,4-alpha-D-Glucan:1,4-alpha-D-glucan 6-alpha-D-(1,4-alpha-D-glucano)-transferase, EC 2.4.1.18
   linear maltodextrin ⇌ starch  (intracellular)
   Genes: SCATT_42390

13. 1,4-alpha-D-Glucan glucanohydrolase, EC 3.2.1.1
   starch ⇌ starch + H2O  (intracellular)
   Genes: SCATT_02840 or SCATT_42420

14. R09995
   alpha,alpha-trehalose ⇌ starch  (intracellular)
   Genes: SCATT_42490 or SCATT_47030 or SCATT_47090 or SCATT_47100 or SCATT_p04860

15. CTP:alpha-D-glucose-1-phosphate cytidylyltransferase, EC 2.7.7.33
   H(+) + diphosphate(3-) + CDP-D-glucose(2-) ⇌ H(+) + CTP(3-) + alpha-D-glucose 1-phosphate(2-)  (intracellular)

16. UDP-glucose:NAD+ 6-oxidoreductase, EC 1.1.1.22
   H2O + UDP-D-glucose(2-) + 2 NAD(+) ⇌ 3 H(+) + 2 NADH(2-) + UDP-alpha-D-glucuronate(3-)  (intracellular)
   Genes: SCATT_20490 or MetaCyc_GJCM_7338_MONOMER or MetaCyc_GJCM_2075_MONOMER or MetaCyc_GJCM_3698_MONOMER

17. cellobiose glucohydrolase, EC 3.2.1.21
   H2O + cellobiose ⇌ 2 beta-D-glucose  (intracellular)
   Genes: SCATT_00690 or SCATT_01040

18. 1,4-beta-D-Glucan glucohydrolase, EC 3.2.1.21
   H2O + Cellulose ⇌ beta-D-glucose + Cellulose  (intracellular)
   Genes: SCATT_00690 or SCATT_01040

19. Trehalose-6-phosphate phosphohydrolase, EC 3.1.3.12
   H2O + alpha,alpha-trehalose 6-phosphate(2-) ⇌ alpha,alpha-trehalose + phosphate  (intracellular)
   Genes: SCATT_24370 or MetaCyc_GJCM_2466_MONOMER

20. R02780, EC 2.7.1.69
   2 H(+) + alpha,alpha-trehalose 6-phosphate(2-) + Protein histidine ⇌ alpha,alpha-trehalose + Protein N(pi)-phospho-L-histidine  (intracellular)
   Genes: SCATT_07260

21. Protein-N(pai)-phosphohistidine:sugar N(pai)-phosphotransferase, EC 2.7.1.69
   2 H(+) + maltose 6'-phosphate(2-) + Protein histidine ⇌ maltose + Protein N(pi)-phospho-L-histidine  (intracellular)
   Genes: SCATT_07260

22. 1,4-alpha-D-Glucan:1,4-alpha-D-glucan 4-alpha-D-glycosyltransferase, EC 2.4.1.25
   maltose ⇌ D-glucopyranose + linear maltodextrin  (intracellular)
   Genes: SCATT_17540 or SCATT_07320 or SCATT_13350 or SCATT_p01900 or SCATT_p07140

23. alpha-maltose 1-phosphate:(1->4)-alpha-D-glucan 4-alpha-D-maltosyltransferase, EC 2.4.99.16
   linear maltodextrin + phosphate ⇌ alpha-maltose 1-phosphate + linear maltodextrin  (intracellular)
   Genes: SCATT_42430

24. ATP:alpha-maltose 1-phosphotransferase, EC 2.7.1.175
   H(+) + alpha-maltose 1-phosphate + ADP ⇌ maltose + ATP  (intracellular)
   Genes: SCATT_00830 or SCATT_42410

25. Maltose alpha-D-glucosylmutase, EC 5.4.99.16, 5.4.99.6
   alpha,alpha-trehalose ⇌ maltose  (intracellular)
   Genes: SCATT_42420

26. ADP-glucose: D-glucose 1-alpha-D-glucosyltransferase, EC 2.4.1.245
   H(+) + alpha,alpha-trehalose + ADP ⇌ D-glucopyranose + ADP-D-glucose  (intracellular)
   Genes: MetaCyc_GJCM_81_MONOMER or MetaCyc_GJCM_4290_MONOMER

27. beta-D-Glucose 1-phosphate 1,6-phosphomutase, EC 5.4.2.6
   beta-D-glucose 1-phosphate(2-) ⇌ beta-D-glucose 6-phosphate(2-)  (intracellular)

Subsystem: Starch and sucrose metabolism